Cardiolipin Biosynthesis CL(18:4(6Z,9Z,12Z,15Z)/18:4(6Z,9Z,12Z,15Z)/22:5(4Z,7Z,10Z,13Z,16Z)/22:6(4Z,7Z,10Z,13Z,16Z,19Z)) (SMP0220189)

Organism: Homo sapiens
Category: Metabolite Pathway / Metabolic

Description:
Cardiolipin (CL) is an important component of the inner mitochondrial membrane where it constitutes about 20% of the total lipid composition. It is essential for the optimal function of numerous enzymes that are involved in mitochondrial energy metabolism (Wikipedia). Cardiolipin biosynthesis occurs mainly in the mitochondria, but there also exists an alternative synthesis route for CDP-diacylglycerol that takes place in the endoplasmic reticulum. This second route may supplement this pathway. All membrane-localized enzymes are coloured dark green in the image. First, dihydroxyacetone phosphate (or glycerone phosphate) from glycolysis is used by the cytosolic enzyme glycerol-3-phosphate dehydrogenase [NAD(+)] to synthesize sn-glycerol 3-phosphate. Second, the mitochondrial outer membrane enzyme glycerol-3-phosphate acyltransferase esterifies an acyl-group to the sn-1 position of sn-glycerol 3-phosphate to form 1-acyl-sn-glycerol 3-phosphate (lysophosphatidic acid or LPA). Third, the enzyme 1-acyl-sn-glycerol-3-phosphate acyltransferase converts LPA into phosphatidic acid (PA or 1,2-diacyl-sn-glycerol 3-phosphate) by esterifying an acyl-group to the sn-2 position of the glycerol backbone. PA is then transferred to the inner mitochondrial membrane to continue cardiolipin synthesis. Fourth, magnesium-dependent phosphatidate cytidylyltransferase catalyzes the conversion of PA into CDP-diacylglycerol. Fifth, CDP-diacylglycerol--glycerol-3-phosphate 3-phosphatidyltransferase synthesizes phosphatidylglycerophosphate (PGP). Sixth, phosphatidylglycerophosphatase and protein-tyrosine phosphatase dephosphorylates PGP to form phosphatidylglycerol (PG). Last, cardiolipin synthase catalyzes the synthesis of cardiolipin by transferring a phosphatidyl group from a second CDP-diacylglycerol to PG. It requires a divalent metal cation cofactor.

Reactions among these elements:
1. Dihydroxyacetone phosphate + NADH => Glycerol 3-phosphate + NAD; catalyst: Glycerol-3-phosphate dehydrogenase [NAD(+)], cytoplasmic (GPD1)
2. Stearidonoyl-CoA + Glycerol 3-phosphate => Coenzyme A + LysoPA(18:4(6Z,9Z,12Z,15Z)/0:0); catalyst: Glycerol-3-phosphate acyltransferase (GPAM)
3. LysoPA(18:4(6Z,9Z,12Z,15Z)/0:0) + Stearidonoyl-CoA => Coenzyme A + PA(18:4(6Z,9Z,12Z,15Z)/18:4(6Z,9Z,12Z,15Z)); catalyst: 1-Acyl-sn-glycerol-3-phosphate acyltransferase epsilon

Proteins:
Glycerol-3-phosphate dehydrogenase [NAD(+)], cytoplasmic (GPD1, P21695); 1-Acyl-sn-glycerol-3-phosphate acyltransferase epsilon (AGPAT5, Q9NUQ2); Phosphatidate cytidylyltransferase 2 (CDS2, O95674); CDP-diacylglycerol--glycerol-3-phosphate 3-phosphatidyltransferase, mitochondrial (PGS1, Q32NB8); Phosphatidylglycerophosphatase and protein-tyrosine phosphatase 1 (PTPMT1, Q8WUK0); Cardiolipin synthase (CRLS1, Q9UJA2); Glycerol-3-phosphate acyltransferase

Genes in the diagram:
GPAM

Metabolites:
CDP-DG(22:5(4Z,7Z,10Z,13Z,16Z)/22:6(4Z,7Z,10Z,13Z,16Z,19Z)); Coenzyme A; Cytidine monophosphate; Cytidine triphosphate; Dihydroxyacetone phosphate; Glycerol 3-phosphate; Hydrogen Ion; LysoPA(18:4(6Z,9Z,12Z,15Z)/0:0); NAD; NADH; PA(18:4(6Z,9Z,12Z,15Z)/18:4(6Z,9Z,12Z,15Z)); PG(16:0/16:0); Phosphate; Pyrophosphate; Stearidonoyl-CoA; Water

References:
PMID 16678169, PMID 21173190, PMID 22409430, PMID 18238778, PMID 16460752, PMID 24549054, PMID 7772607, PMID 14702039, PMID 17974005